A KEGG organism pathway
Organism: Neisseria meningitidis WUE 2594 (serogroup A) (Prokaryotes > Bacteria > Betaproteobacteria > Neisseria)
Derived from the reference map by orthology, which does not show that the pathway is active here.

[Genes]
- ppiA (NMAA_0997): peptidyl-prolyl cis-trans isomerase A (PPIase A; rotamase A; cyclophilin A) [K03767; EC 5.2.1.8]

This pathway is Viral life cycle - HIV-1 - Neisseria meningitidis WUE 2594 (serogroup A).
KEGG pathway nmw03250
Class: Genetic Information Processing > Information processing in viruses
